De Novo Triacylglycerol Biosynthesis TG(i-20:0/i-20:0/22:0) (PW149669)

Organism: Mus musculus
Category: Metabolic
Propagated by homology from PW041506

Summary:
A triglyceride (TG, triacylglycerol, TAG, or triacylglyceride) is an ester derived from glycerol and three fatty acids. Triglycerides are the main constituents of body fat in humans and other animals, as well as vegetable fat. They are also present in the blood to enable the bidirectional transference of adipose fat and blood glucose from the liver, and are a major component of human skin oils. (Wikipedia) De novo biosynthesis of triglycerides is also known as the phosphatidic acid pathway, and it is mainly associated with the liver and adipose tissue. All membrane-localized enzymes are coloured dark green in the image. First, dihydroxyacetone phosphate (or glycerone phosphate) from glycolysis is used by the cytosolic enzyme glycerol-3-phosphate dehydrogenase [NAD(+)] to synthesize sn-glycerol 3-phosphate. Second, the mitochondrial outer membrane enzyme glycerol-3-phosphate acyltransferase esterifies an acyl-group to the sn-1 position of sn-glycerol 3-phosphate to form 1-acyl-sn-glycerol 3-phosphate (lysophosphatidic acid or LPA). The next three steps are localized to the endoplasmic reticulum membrane. The enzyme 1-acyl-sn-glycerol-3-phosphate acyltransferase converts LPA into phosphatidic acid (1,2-diacyl-sn-glycerol 3-phosphate) by esterifying an acyl-group to the sn-2 position of the glycerol backbone. Next, magnesium-dependent phosphatidate phosphatase catalyzes the conversion of phosphatidic acid into diacylglycerol. Last, the enzyme diacylglycerol O-acyltransferase synthesizes triacylglycerol from diacylglycerol and a fatty acyl-CoA.

Proteins:
Glycerol-3-phosphate dehydrogenase [NAD(+)], cytoplasmic (Gpd1, P13707)

Metabolites:
Coenzyme A; DG(i-20:0/i-20:0/0:0); Dihydroxyacetone phosphate; Docosanoyl-CoA; Glycerol 3-phosphate; Hydrogen Ion; Isoeicosanoyl-CoA; LysoPA(i-20:0/0:0); NAD; NADH; PA(i-20:0/i-20:0); Phosphate; TG(i-20:0/i-20:0/22:0); Water

Reactions among these elements:
1. Dihydroxyacetone phosphate + NADH => Glycerol 3-phosphate + NAD; enzyme: Glycerol-3-phosphate dehydrogenase [NAD(+)], cytoplasmic (Gpd1)
2. Isoeicosanoyl-CoA + Glycerol 3-phosphate => Coenzyme A + LysoPA(i-20:0/0:0); enzyme: Glycerol-3-phosphate acyltransferase (Gpam)
3. LysoPA(i-20:0/0:0) + Isoeicosanoyl-CoA => Coenzyme A + PA(i-20:0/i-20:0); enzyme: 1-Acyl-sn-glycerol-3-phosphate acyltransferase (Agpat2)
4. PA(i-20:0/i-20:0) + Water => DG(i-20:0/i-20:0/0:0) + Phosphate; enzyme: Phosphatidate phosphatase (Lpin1)
5. DG(i-20:0/i-20:0/0:0) + Docosanoyl-CoA => TG(i-20:0/i-20:0/22:0) + Coenzyme A; enzyme: Diacylglycerol O-acyltransferase